quinate degradation II in an organism or community that the file does not name
Subsystem of R_intestinalis_L182 (cumbof/muODE), a genome-scale metabolic model of an organism or community that the file does not name. It holds 5 reactions and 3 genes.

1. L-quinate:NAD+ 3-oxidoreductase (rxn01363_c0), EC 1.1.1.282
   NAD + Quinate <-> H+ + NADH + 5-Dehydroquinate  (cytosol)
   Genes: LR027880_1_3283 or LR027880_1_3287
   KEGG R01872; MetaNetX MNXR103398

2. 3-Dehydroquinate hydro-lyase (rxn02213_c0), EC 4.2.1.10
   5-Dehydroquinate -> H2O + 3-Dehydroshikimate  (cytosol)
   Genes: LR027880_1_3281
   KEGG R03084; MetaNetX MNXR97449

3. Shikimate:NADP+ 3-oxidoreductase (rxn01740_c0), EC 1.1.1.25
   NADP + Shikimate <-> H+ + NADPH + 3-Dehydroshikimate  (cytosol)
   Genes: LR027880_1_3283 or LR027880_1_3287
   KEGG R02413; MetaNetX MNXR104378

4. shikimate:NAD+ 3-oxidoreductase (rxn04662_c0), EC 1.1.1.282
   NAD + Shikimate <-> H+ + NADH + 3-Dehydroshikimate  (cytosol)
   Genes: LR027880_1_3283 or LR027880_1_3287
   KEGG R06847; MetaNetX MNXR110586

5. L-quinate:NADP+ 3-oxidoreductase (rxn04661_c0), EC 1.1.1.282
   NADP + Quinate <-> H+ + NADPH + 5-Dehydroquinate  (cytosol)
   Genes: LR027880_1_3283 or LR027880_1_3287
   KEGG R06846; MetaNetX MNXR110585